Path2Models BMID000000141605: Porphyrin and chlorophyll metabolism
Organism: Fervidobacterium nodosum (strain ATCC 35602 / DSM 5306 / Rt17-B1)
24 reactions and 25 genes.
The model assigns no subsystems; reactions are grouped by the KEGG pathway of their KEGG reaction, so a group may be only a fragment of its pathway. Arrows are two-way because the pipeline did not curate directions.

- H(+) + ATP + Cob(I)yrinate a,c diamide ⇌ adenosylcob(III)yrinate a,c-diamide + triphosphate(4-) in the intracellular. ATP:cob(I)yrinic acid-a,c-diamide Cobeta-adenosyltransferase (EC 2.5.1.17), encoded by Fnod_1373.
- 4 H(+) + 4 ADP + adenosylcobyrate + 4 L-glutamate + 4 phosphate ⇌ adenosylcob(III)yrinate a,c-diamide + 4 H2O + 4 ATP + 4 L-glutamine zwitterion in the intracellular. R05225 (EC 6.3.5.10), encoded by Fnod_1369 or MetaCyc_GC5M_1420_MONOMER.
- 2 H2O + 2 ATP + 2 L-glutamine zwitterion + hydrogenobyrinate ⇌ 2 H(+) + 2 ADP + 2 L-glutamate + 2 phosphate + hydrogenobyrinate a,c-diamide in the intracellular. R05224 (EC 6.3.5.9), encoded by MetaCyc_GC5M_307_MONOMER or MetaCyc_GC5M_385_MONOMER or MetaCyc_GC5M_1420_MONOMER.
- ATP + L-glutamate + tRNA(Glu) ⇌ diphosphate(3-) + AMP + L-glutamyl-tRNA(Glu) in the intracellular. L-glutamate:tRNA(Glu) ligase (AMP-forming) (EC 6.1.1.17, 6.1.1.24), encoded by Fnod_0777 or Fnod_0678 or MetaCyc_GC5M_691_MONOMER or MetaCyc_GC5M_797_MONOMER.
- H(+) + GTP + adenosylcobinamide phosphate(1-) ⇌ diphosphate(3-) + adenosylcobinamide-GDP in the intracellular. R05222 (EC 2.7.7.62), encoded by Fnod_1366 or MetaCyc_GC5M_1417_MONOMER.
- H(+) + GMP(3-) + adenosylcobalamin ⇌ adenosylcobinamide-GDP + alpha-ribazole in the intracellular. R05223 (EC 2.7.8.26), encoded by Fnod_1368 or MetaCyc_GC5M_1419_MONOMER.
- alpha-ribazole + phosphate ⇌ alpha-ribazole 5'-phosphate(2-) + H2O in the intracellular. R04594 (EC 3.1.3.73), encoded by MetaCyc_GC5M_376_MONOMER.
- H(+) + alpha-ribazole 5'-phosphate(2-) + nicotinate ⇌ 5,6-dimethylbenzimidazole + nicotinate beta-D-ribonucleotide in the intracellular. Nicotinate-nucleotide:dimethylbenzimidazole phospho-D-ribosyltransferase (EC 2.4.2.21), encoded by Fnod_1365 or MetaCyc_GC5M_1416_MONOMER.
- H2O + ATP + Co(2+) + hydrogenobyrinate a,c-diamide ⇌ 3 H(+) + ADP + phosphate + cob(II)yrinic acid a,c diamide(4-) in the intracellular. hydrogenobyrinic-acid-a,c-diamide:cobalt cobalt-ligase (ADP-forming) (EC 6.6.1.2), no gene assigned.
- H(+) + cob(I)inamide + ATP ⇌ triphosphate(4-) + adenosylcobinamide in the intracellular. ATP:cobinamide Cobeta-adenosyltransferase (EC 2.5.1.17), encoded by Fnod_1373 or MetaCyc_GC5M_133_MONOMER or MetaCyc_GC5M_1424_MONOMER.
- H(+) + ADP + adenosylcobinamide phosphate(1-) ⇌ ATP + adenosylcobinamide in the intracellular. R05221 (EC 2.7.1.156), encoded by Fnod_1366.
- H(+) + GTP + adenosylcobinamide ⇌ H(+) + GDP(2-) + adenosylcobinamide phosphate(1-) in the intracellular. R06558 (EC 2.7.1.156), encoded by Fnod_1366.
- H(+) + ADP + adenosylcobinamide phosphate(1-) + phosphate ⇌ (R)-1-ammoniopropan-2-yl phosphate(1-) + ATP + adenosylcobyrate in the intracellular. adenosylcobyric acid:(R)-1-aminopropan-2-yl phosphate ligase (EC 6.3.1.10), encoded by Fnod_1370 or MetaCyc_GC5M_1421_MONOMER.
- H(+) + adenosylcobinamide + ADP + phosphate ⇌ (2R)-2-hydroxypropylammonium + ATP + adenosylcobyrate in the intracellular. adenosylcobyric acid:(R)-1-aminopropan-2-ol ligase (ADP-forming) (EC 6.3.1.10), encoded by Fnod_1370.
- H2O + adenosylcobinamide ⇌ (2R)-2-hydroxypropylammonium + adenosylcobyrate in the intracellular. adenosylcobinamide amidohydrolase (EC 3.5.1.90), encoded by Fnod_1370.
- H(+) + ATP + cob(I)alamin ⇌ triphosphate(4-) + adenosylcobalamin in the intracellular. ATP:cob(I)alamin Co-beta-adenosyltransferase (EC 2.5.1.17), encoded by MetaCyc_GC5M_133_MONOMER or MetaCyc_GC5M_1424_MONOMER.
- 4 H(+) + uroporphyrinogen III(8-) ⇌ 4 CO(2) + coproporphyrinogen III(4-) in the intracellular. Uroporphyrinogen-III carboxy-lyase (EC 4.1.1.37), no gene assigned.
- 2 CO(2) + 2 5'-deoxyadenosine + protoporphyrinogen(2-) + 2 L-methionine zwitterion ⇌ 2 S-adenosyl-L-methionine + coproporphyrinogen III(4-) in the intracellular. coproporphyrinogen-III:S-adenosyl-L-methionine oxidoreductase(decarboxylating) (EC 1.3.99.22), encoded by Fnod_1224 or MetaCyc_GC5M_1275_MONOMER.
- H(+) + precorrin-5(8-) + S-adenosyl-L-homocysteine ⇌ precorrin-4(8-) + S-adenosyl-L-methionine in the intracellular. S-adenosyl-L-methionine:precorrin-4 C11 methyltransferase (EC 2.1.1.133), no gene assigned.
- 2 H(+) + dioxygen + coproporphyrinogen III(4-) ⇌ 2 CO(2) + 2 H2O + protoporphyrinogen(2-) in the intracellular. Coproporphyrinogen:oxygen oxidoreductase(decarboxylating) (EC 1.3.3.3), encoded by Fnod_1224.
- H(+) + precorrin-8X(7-) ⇌ hydrogenobyrinate in the intracellular. Precorrin 8X 11,12-methylmutase (EC 5.4.1.2), no gene assigned.
- 2 H(+) + heme b ⇌ Fe(2+) + Protoporphyrin in the intracellular. protoheme ferro-lyase (protoporphyrin-forming) (EC 4.99.1.1), no gene assigned.
- 4 H(+) + 4 Fe(2+) + dioxygen ⇌ 4 Fe(3+) + 2 H2O in the intracellular. Fe(II):oxygen oxidoreductase (EC 1.16.3.1), encoded by Fnod_1381 or MetaCyc_GC5M_1432_MONOMER.
- H2O + ATP + Mg(2+) + Protoporphyrin ⇌ 3 H(+) + ADP + phosphate + Mg-protoporphyrin in the intracellular. Magnesium-protoporphyrin IX chelatase (EC 6.6.1.1), encoded by MetaCyc_GC5M_598_MONOMER.

Genes: Fnod_1224, MetaCyc_GC5M_1275_MONOMER, Fnod_1381, MetaCyc_GC5M_1432_MONOMER, Fnod_0777, Fnod_0678, MetaCyc_GC5M_691_MONOMER, MetaCyc_GC5M_797_MONOMER, Fnod_1373, Fnod_1369, MetaCyc_GC5M_1420_MONOMER, MetaCyc_GC5M_133_MONOMER, MetaCyc_GC5M_1424_MONOMER, Fnod_1366, MetaCyc_GC5M_1417_MONOMER, Fnod_1368, MetaCyc_GC5M_1419_MONOMER, Fnod_1365, MetaCyc_GC5M_1416_MONOMER, Fnod_1370, MetaCyc_GC5M_1421_MONOMER, MetaCyc_GC5M_307_MONOMER, MetaCyc_GC5M_385_MONOMER, MetaCyc_GC5M_598_MONOMER, MetaCyc_GC5M_376_MONOMER